One subsystem of KBase model GCF_000021285.1, a genome-scale metabolic model of Thermosipho africanus TCF52B: 21 reactions and 4 genes.
The model file names no subsystems; reactions are grouped by the subsystem or pathway that their identifiers have in BiGG, VMH, KEGG or MetaCyc, so a group may be only a fragment of its pathway.

reaction | equation | compartment | EC | gene rule | PMID
biotin-carboxyl-carrier-protein:carbon-dioxide ligase (ADP-forming) | ATP + H2CO3 + Holo-[carboxylase] <=> ADP + Phosphate + H+ + Carboxybiotin-carboxyl-carrier protein | cytosol | 6.3.4.14 | THA_RS07130 | -
[Acyl-carrier-protein] acetyltransferase | CoA + H+ + hexadecanoyl-acp <=> Palmitoyl-CoA + ACP | cytosol | - | THA_RS09040 | -
Malonyl-CoA:[acyl-carrier-protein] S-malonyltransferase | H+ + Malonyl-CoA + ACP <=> CoA + Malonyl-acyl-carrierprotein- | cytosol | 2.3.1.39, 2.3.1.85, 2.3.1.86 | THA_RS09040 | -
butyryl-[acyl-carrier protein]:malonyl-[acyl-carrier-protein] C-acyltransferase (decarboxylating) | Butyryl-ACP + Malonyl-acyl-carrierprotein- => CO2 + 3-Oxohexanoyl-[acp] + ACP | cytosol | 2.3.1.179, 2.3.1.180, 2.3.1.41 | THA_RS09020 | -
(3R)-3-Hydroxyhexanoyl-[acyl-carrier-protein]:NADP+ oxidoreductase | NADP + D-3-Hydroxyhexanoyl-[acp] <=> NADPH + 3-Oxohexanoyl-[acp] | cytosol | 1.1.1.100, 2.3.1.85, 2.3.1.86 | THA_RS00655 | -
acetyl-CoA:[acyl-carrier-protein] S-acetyltransferase | Acetyl-CoA + ACP <=> CoA + Acetyl-ACP | cytosol | 2.3.1.179, 2.3.1.180, 2.3.1.38 | THA_RS09020 | -
Acyl-[acyl-carrier-protein]:malonyl-[acyl-carrier-protein] C-acyltransferase (decarboxylating) | Malonyl-acyl-carrierprotein- + Acetyl-ACP => CO2 + Acetoacetyl-ACP + ACP | cytosol | 2.3.1.179, 2.3.1.180, 2.3.1.41 | THA_RS09020 | -
(3R)-3-Hydroxybutanoyl-[acyl-carrier protein]:NADP+ oxidoreductase | NADP + (R)-3-Hydroxybutanoyl-[acyl-carrier protein] <=> NADPH + Acetoacetyl-ACP | cytosol | 1.1.1.100, 2.3.1.85, 2.3.1.86 | THA_RS00655 | -
fatty-acyl-ACP synthase (n-C14:0ACP), mitochondrial | H2O + 2 NADP + CO2 + Myristoyl-ACP + ACP => 2 NADPH + 2 H+ + Dodecanoyl-ACP + Malonyl-acyl-carrierprotein- | cytosol | - | - | -
dodecanoyl-[acyl-carrier-protein]:malonyl-[acyl-carrier-protein] C-acyltransferase (decarboxylating) | Dodecanoyl-ACP + Malonyl-acyl-carrierprotein- => CO2 + 3-oxotetradecanoyl-acp + ACP | cytosol | 2.3.1.179, 2.3.1.180, 2.3.1.41 | THA_RS09020 | -
(3R)-3-Hydroxytetradecanoyl-[acyl-carrier-protein]:NADP+ oxidoreductase | NADP + HMA <=> NADPH + 3-oxotetradecanoyl-acp | cytosol | 1.1.1.100, 2.3.1.85, 2.3.1.86 | THA_RS00655 | -
hexanoyl-[acyl-carrier protein]:malonyl-[acyl-carrier-protein] C-acyltransferase (decarboxylating) | H+ + Hexanoyl-ACP + Malonyl-acyl-carrierprotein- => CO2 + 3-oxooctanoyl-acp + ACP | cytosol | 2.3.1.179, 2.3.1.180, 2.3.1.41 | THA_RS09020 | -
(3R)-3-Hydroxyoctanoyl-[acyl-carrier-protein]:NADP+ oxidoreductase | NADP + (R)-3-Hydroxyoctanoyl-[acyl-carrier protein] <=> NADPH + H+ + 3-oxooctanoyl-acp | cytosol | 1.1.1.100, 2.3.1.85, 2.3.1.86 | THA_RS00655 | -
Decanoyl-[acyl-carrier protein]:malonyl-[acyl-carrier-protein] C-acyltransferase (decarboxylating) | Decanoyl-ACP + Malonyl-acyl-carrierprotein- => CO2 + 3-oxododecanoyl-acp + ACP | cytosol | 2.3.1.179, 2.3.1.180, 2.3.1.41 | THA_RS09020 | -
(3R)-3-Hydroxydodecanoyl-[acyl-carrier-protein]:NADP+ oxidoreductase | NADP + D-3-Hydroxydodecanoyl-[acp] <=> NADPH + 3-oxododecanoyl-acp | cytosol | 1.1.1.100, 2.3.1.85, 2.3.1.86 | THA_RS00655 | -
Tetradecanoyl-[acyl-carrier protein]:malonyl-[acyl-carrier-protein] C-acyltransferase (decarboxylating) | Myristoyl-ACP + Malonyl-acyl-carrierprotein- => CO2 + 3-oxohexadecanoyl-acp + ACP | cytosol | 2.3.1.179, 2.3.1.180, 2.3.1.41 | THA_RS09020 | -
(3R)-3-Hydroxypalmitoyl-[acyl-carrier-protein]:NADP+ oxidoreductase | NADP + R-3-hydroxypalmitoyl-acyl-carrierprotein- <=> NADPH + 3-oxohexadecanoyl-acp | cytosol | 1.1.1.100, 2.3.1.85, 2.3.1.86 | THA_RS00655 | -
Octanoyl-[acyl-carrier protein]:malonyl-[acyl-carrier-protein] C-acyltransferase (decarboxylating) | Octanoyl-ACP + Malonyl-acyl-carrierprotein- => CO2 + 3-oxodecanoyl-acp + ACP | cytosol | 2.3.1.179, 2.3.1.180, 2.3.1.41 | THA_RS09020 | -
(3R)-3-Hydroxydecanoyl-[acyl-carrier-protein]:NADP+ oxidoreductase | NADP + (R)-3-Hydroxydecanoyl-[acyl-carrier protein] <=> NADPH + H+ + 3-oxodecanoyl-acp | cytosol | 1.1.1.100, 2.3.1.85, 2.3.1.86 | THA_RS00655 | -
Acetyl-CoA:carbon-dioxide ligase (ADP-forming) | ATP + Acetyl-CoA + H2CO3 <=> ADP + Phosphate + H+ + Malonyl-CoA | cytosol | 6.4.1.2 | THA_RS07130 | -
Myristicoyl-CoA desaturase (n-C14:0CoA -> n-C14:1CoA) | 2 H2O + NADP + Tetradecenoyl-CoA => NADPH + O2 + 2 H+ + Myristoyl-CoA | cytosol | - | - | -

Genes: THA_RS09020, THA_RS07130, THA_RS09040, THA_RS00655

Subsystem: Fatty acid biosynthesis